De Novo Triacylglycerol Biosynthesis TG(18:4(6Z,9Z,12Z,15Z)/18:1(11Z)/20:4(8Z,11Z,14Z,17Z)) (SMP0157987, PW159656)

Organism: Bos taurus
Category: Metabolite Pathway / Metabolic
Propagated by homology from SMP0025814

Description
A triglyceride (TG, triacylglycerol, TAG, or triacylglyceride) is an ester derived from glycerol and three fatty acids. Triglycerides are the main constituents of body fat in humans and other animals, as well as vegetable fat. They are also present in the blood to enable the bidirectional transference of adipose fat and blood glucose from the liver, and are a major component of human skin oils. (Wikipedia) De novo biosynthesis of triglycerides is also known as the phosphatidic acid pathway, and it is mainly associated with the liver and adipose tissue. All membrane-localized enzymes are coloured dark green in the image. First, dihydroxyacetone phosphate (or glycerone phosphate) from glycolysis is used by the cytosolic enzyme glycerol-3-phosphate dehydrogenase [NAD(+)] to synthesize sn-glycerol 3-phosphate. Second, the mitochondrial outer membrane enzyme glycerol-3-phosphate acyltransferase esterifies an acyl-group to the sn-1 position of sn-glycerol 3-phosphate to form 1-acyl-sn-glycerol 3-phosphate (lysophosphatidic acid or LPA). The next three steps are localized to the endoplasmic reticulum membrane. The enzyme 1-acyl-sn-glycerol-3-phosphate acyltransferase converts LPA into phosphatidic acid (1,2-diacyl-sn-glycerol 3-phosphate) by esterifying an acyl-group to the sn-2 position of the glycerol backbone. Next, magnesium-dependent phosphatidate phosphatase catalyzes the conversion of phosphatidic acid into diacylglycerol. Last, the enzyme diacylglycerol O-acyltransferase synthesizes triacylglycerol from diacylglycerol and a fatty acyl-CoA.

Reactions among these elements
1. Dihydroxyacetone phosphate + NADH => Glycerol 3-phosphate + NAD; catalysed by Glycerol-3-phosphate dehydrogenase [NAD(+)], cytoplasmic (GPD1)
2. Stearidonoyl-CoA + Glycerol 3-phosphate => Coenzyme A + LysoPA(18:4(6Z,9Z,12Z,15Z)/0:0); catalysed by Glycerol-3-phosphate acyltransferase (GNPAT)
3. LysoPA(18:4(6Z,9Z,12Z,15Z)/0:0) + cis-Vaccenoyl-CoA => Coenzyme A + PA(18:4(6Z,9Z,12Z,15Z)/18:1(11Z)); catalysed by 1-Acyl-sn-glycerol-3-phosphate acyltransferase
4. PA(18:4(6Z,9Z,12Z,15Z)/18:1(11Z)) + Water => DG(18:4(6Z,9Z,12Z,15Z)/18:1(11Z)/0:0) + Phosphate; catalysed by Phosphatidate phosphatase
5. DG(18:4(6Z,9Z,12Z,15Z)/18:1(11Z)/0:0) + Eicosatetraenoyl-CoA => TG(18:4(6Z,9Z,12Z,15Z)/18:1(11Z)/20:4(8Z,11Z,14Z,17Z)) + Coenzyme A; catalysed by Diacylglycerol O-acyltransferase

Proteins
Glycerol-3-phosphate dehydrogenase [NAD(+)], cytoplasmic (GPD1, Q5EA88)

Metabolites
cis-Vaccenoyl-CoA; Coenzyme A; DG(18:4(6Z,9Z,12Z,15Z)/18:1(11Z)/0:0); Dihydroxyacetone phosphate; Eicosatetraenoyl-CoA; Glycerol 3-phosphate; Hydrogen Ion; LysoPA(18:4(6Z,9Z,12Z,15Z)/0:0); NAD; NADH; PA(18:4(6Z,9Z,12Z,15Z)/18:1(11Z)); Phosphate; Stearidonoyl-CoA; TG(18:4(6Z,9Z,12Z,15Z)/18:1(11Z)/20:4(8Z,11Z,14Z,17Z)); Water

References
PMID 16305752, PMID 16276094, PMID 11860120, PMID 19393038, PMID 11827942, PMID 12077321